De Novo Triacylglycerol Biosynthesis TG(i-15:0/i-17:0/i-17:0) (SMP0085633, PW086652)

Organism: Caenorhabditis elegans
Category: Metabolite Pathway / Metabolic

Description:
A triglyceride (TG, triacylglycerol, TAG, or triacylglyceride) is an ester derived from glycerol and three fatty acids. Triglycerides are the main constituents of body fat in humans and other animals, as well as vegetable fat (Wikipedia). De novo biosynthesis of triglycerides is also known as the phosphatidic acid pathway. All membrane-localized enzymes are coloured dark green in the image. First, dihydroxyacetone phosphate (or glycerone phosphate) from glycolysis is used by the cytoplasmic enzyme glycerol-3-phosphate dehydrogenase [NAD(+)] to synthesize sn-glycerol 3-phosphate. Second, the mitochondrial outer membrane enzyme glycerol-3-phosphate acyltransferase esterifies an acyl-group to the sn-1 position of sn-glycerol 3-phosphate to form 1-acyl-sn-glycerol 3-phosphate (lysophosphatidic acid or LPA). The next three steps are localized to the endoplasmic reticulum membrane. The enzyme 1-acyl-sn-glycerol-3-phosphate acyltransferase converts LPA into phosphatidic acid (1,2-diacyl-sn-glycerol 3-phosphate) by esterifying an acyl-group to the sn-2 position of the glycerol backbone. Next, phosphatidate phosphatase catalyzes the conversion of phosphatidic acid into diacylglycerol. Last, the enzyme diacylglycerol O-acyltransferase synthesizes triacylglycerol from diacylglycerol and a fatty acyl-CoA.

Reactions and transport:
1. NADH + Dihydroxyacetone phosphate + Hydrogen Ion => NAD + Glycerol 3-phosphate; enzyme: Glycerol-3-phosphate dehydrogenase [NAD(+)], cytoplasmic (gpdh-2)
2. Isopentadecanoyl-CoA + Glycerol 3-phosphate => Coenzyme A + LPA(i-15:0/0:0); enzyme: Probable glycerol-3-phosphate acyltransferase, mitochondrial (acl-6)
3. Transport: LPA(i-15:0/0:0) [Mitochondrial Outer Membrane] => LPA(i-15:0/0:0) [Endoplasmic Reticulum Membrane]
4. LPA(i-15:0/0:0) + Isoheptadecanoyl-CoA => Coenzyme A + PA(i-15:0/i-17:0); enzyme: Putative 1-acyl-sn-glycerol-3-phosphate acyltransferase acl-1 (acl-1)
5. PA(i-15:0/i-17:0) + Water => Phosphate + DG(i-15:0/i-17:0/0:0); enzyme: LiPIN (Mammalian lipodystrophy associated) homolog (lpin-1)
6. Isoheptadecanoyl-CoA + DG(i-15:0/i-17:0/0:0) => Coenzyme A + TG(i-15:0/i-17:0/i-17:0); enzyme: O-acyltransferase (mboa-2)

Linked pathways:
Glycolysis via Dihydroxyacetone phosphate

Proteins:
Probable glycerol-3-phosphate dehydrogenase 2 (gpdh-2, P34517); O-acyltransferase (mboa-2, Q9NCE1); LiPIN (Mammalian lipodystrophy associated) homolog (lpin-1, Q9XXT5); Putative 1-acyl-sn-glycerol-3-phosphate acyltransferase acl-1 (acl-1, Q93841); Probable glycerol-3-phosphate acyltransferase, mitochondrial (acl-6, Q22949)

Metabolites:
Coenzyme A; DG(i-15:0/i-17:0/0:0); Dihydroxyacetone phosphate; Glycerol 3-phosphate; Hydrogen Ion; Isoheptadecanoyl-CoA; Isopentadecanoyl-CoA; LPA(i-15:0/0:0); NAD; NADH; PA(i-15:0/i-17:0); Phosphate; TG(i-15:0/i-17:0/i-17:0); Water

References:
PMID 8944226, PMID 28978773, PMID 26121959, PMID 7906398, PMID 9851916, PMID 11171173